Path2Models BMID000000140879: genome-scale metabolic model of Wigglesworthia glossinidia brevipalpis
Generated automatically from KEGG and MetaCyc with the SuBliMinaL Toolbox for the Path2Models project (PMID 24180668). The file also holds 563 placeholder transport steps without genes, one for each metabolite, which are not listed.

The model has 488 reactions, 1068 metabolites and 256 genes. Metabolites by compartment: intracellular 518, extracellular 517, biomass 33.
The model assigns no subsystems; reactions are grouped by the KEGG pathway of their KEGG reaction, so a group may be only a fragment of its pathway. Arrows are two-way because the pipeline did not curate directions.

Subsystems (reactions, genes):
- Purine metabolism: 56, 37
- Fatty acid biosynthesis: 40, 9
- Pyrimidine metabolism: 39, 34
- Glycolysis / Gluconeogenesis: 23, 17
- Aminoacyl-tRNA biosynthesis: 22, 23
- Pyruvate metabolism: 21, 21
- Alanine, aspartate and glutamate metabolism: 20, 13
- Arginine and proline metabolism: 20, 5
- Ubiquinone and other terpenoid-quinone biosynthesis: 19, 9
- One carbon pool by folate: 19, 8
- Citrate cycle (TCA cycle): 17, 13
- Folate biosynthesis: 17, 6
- Carbon fixation in photosynthetic organisms: 15, 10
- Amino sugar and nucleotide sugar metabolism: 15, 11
- Biotin metabolism: 15, 10
- Porphyrin and chlorophyll metabolism: 15, 13
- Methane metabolism: 14, 13
- Carbon fixation pathways in prokaryotes: 14, 23
- Peptidoglycan biosynthesis: 14, 10
- Terpenoid backbone biosynthesis: 14, 10
- Pantothenate and CoA biosynthesis: 14, 8
- Pentose phosphate pathway: 13, 9
- Lysine biosynthesis: 12, 9
- Glycerophospholipid metabolism: 12, 9
- Glycine, serine and threonine metabolism: 11, 7
- Cysteine and methionine metabolism: 11, 5
- Lipopolysaccharide biosynthesis: 10, 9
- Nicotinate and nicotinamide metabolism: 10, 6
- Reactions with no subsystem: 9, 15
- Phenylalanine, tyrosine and tryptophan biosynthesis: 9, 3
- Riboflavin metabolism: 9, 6
- Vitamin B6 metabolism: 9, 5
- Thiamine metabolism: 8, 7
- Nitrogen metabolism: 7, 4
- Fructose and mannose metabolism: 6, 3
- D-Glutamine and D-glutamate metabolism: 6, 5
- Propanoate metabolism: 5, 8
- Selenocompound metabolism: 5, 3
- Inositol phosphate metabolism: 4, 2
- Starch and sucrose metabolism: 4, 4
- Valine, leucine and isoleucine degradation: 4, 5
- Biosynthesis of unsaturated fatty acids: 4, 3
- Glyoxylate and dicarboxylate metabolism: 4, 3
- Phenylalanine metabolism: 4, 1
- Glutathione metabolism: 4, 3
- Lipoic acid metabolism: 4, 2
- Pentose and glucuronate interconversions: 3, 3
- Cyanoamino acid metabolism: 3, 2
- Tyrosine metabolism: 3, 1
- Taurine and hypotaurine metabolism: 3, 3
- Butanoate metabolism: 3, 7
- Galactose metabolism: 2, 2
- Lysine degradation: 2, 2
- Tropane, piperidine and pyridine alkaloid biosynthesis: 2, 1
- Isoquinoline alkaloid biosynthesis: 2, 1
- D-Alanine metabolism: 2, 2
- Streptomycin biosynthesis: 2, 2
- Glycerolipid metabolism: 2, 2
- Ascorbate and aldarate metabolism: 1, 1
- Novobiocin biosynthesis: 1, 1
- Tetracycline biosynthesis: 1, 4
- Aflatoxin biosynthesis: 1, 4
- beta-Alanine metabolism: 1, 1
- Zeatin biosynthesis: 1, 1
- Biosynthesis of ansamycins: 1, 1
- Toluene degradation: 1, 1

Biomass reaction BIOMASS_REACTION: glycine + L-tyrosine zwitterion + L-aspartate(1-) + L-lysinium(1+) + L-threonine zwitterion + L-isoleucine zwitterion + L-leucine zwitterion + L-valine zwitterion + L-argininium(1+) + L-asparagine zwitterion + glutamate(1-) + L-glutamine zwitterion + L-proline + L-histidine zwitterion + L-alanine zwitterion + L-serine + L-cysteine zwitterion + L-methionine zwitterion + L-phenylalanine + L-tryptophan zwitterion + AMP + GMP(3-) + CMP + UMP(2-) + dAMP + dGMP(2-) + dCMP(2-) + dTMP + glycogen + ATP => ADP + phosphate + biomass